EMBL GEMs Alcaligenes faecalis ZD02: Threonine and Lysine Metabolism
Organism: Alcaligenes faecalis ZD02
13 reactions and 19 genes.
The model file names no subsystems; reactions are grouped by the subsystem or pathway that their identifiers have in BiGG, VMH, KEGG or MetaCyc, so a group may be only a fragment of its pathway.

1. Aspartate-semialdehyde dehydrogenase, EC 1.2.1.11
   L-Aspartate 4-semialdehyde + Nicotinamide adenine dinucleotide phosphate + Phosphate <=> 4-Phospho-L-aspartate + H+ + Nicotinamide adenine dinucleotide phosphate - reduced  (cytosol)
   Genes: asd

2. Aspartate kinase, EC 2.7.2.4
   L-Aspartate + ATP <=> 4-Phospho-L-aspartate + ADP  (cytosol)
   Genes: UZ73_RS05760

3. L-allo-threonine dehydrogenase, EC 1.1.1.381
   L-Allo-threonine + Nicotinamide adenine dinucleotide phosphate <=> L-2-Amino-3-oxobutanoate + H+ + Nicotinamide adenine dinucleotide phosphate - reduced  (cytosol)
   Genes: UZ73_RS12405 or UZ73_RS18450

4. Dihydrodipicolinate synthase
   L-Aspartate 4-semialdehyde + Pyruvate => 2,3-Dihydrodipicolinate + H+ + 2 H2O  (cytosol)
   Genes: dapA or UZ73_RS10670 or UZ73_RS08915 or dapA

5. Dihydrodipicolinate reductase (NADPH), EC 1.3.1.26
   2,3-Dihydrodipicolinate + H+ + Nicotinamide adenine dinucleotide phosphate - reduced => Nicotinamide adenine dinucleotide phosphate + 2,3,4,5-Tetrahydrodipicolinate  (cytosol)
   Genes: dapB

6. Tetrahydrodipicolinate succinylase, EC 2.3.1.117
   H2O + Succinyl-CoA + 2,3,4,5-Tetrahydrodipicolinate => Coenzyme A + N-Succinyl-2-L-amino-6-oxoheptanedioate  (cytosol)
   Genes: dapD

7. Succinyldiaminopimelate transaminase, EC 2.6.1.17
   2-Oxoglutarate + N-Succinyl-LL-2,6-diaminoheptanedioate <=> L-Glutamate + N-Succinyl-2-L-amino-6-oxoheptanedioate  (cytosol)
   Genes: UZ73_RS10195 or pdxR

8. Homoserine kinase, EC 2.7.1.39
   ATP + L-Homoserine => ADP + H+ + O-Phospho-L-homoserine  (cytosol)
   Genes: UZ73_RS01100

9. Threonine synthase, EC 4.2.3.1
   H2O + O-Phospho-L-homoserine => Phosphate + L-Threonine  (cytosol)
   Genes: thrC

10. Succinyl-diaminopimelate desuccinylase, EC 3.5.1.18
   H2O + N-Succinyl-LL-2,6-diaminoheptanedioate => LL-2,6-Diaminoheptanedioate + Succinate  (cytosol)
   Genes: UZ73_RS18240 or dapE

11. Diaminopimelate epimerase, EC 5.1.1.7
   LL-2,6-Diaminoheptanedioate <=> Meso-2,6-Diaminoheptanedioate  (cytosol)
   Genes: dapF

12. Diaminopimelate decarboxylase, EC 4.1.1.20
   Meso-2,6-Diaminoheptanedioate + H+ => CO2 + L-Lysine  (cytosol)
   Genes: lysA

13. Lysine decarboxylase, EC 4.1.1.18
   H+ + L-Lysine => 1,5-Diaminopentane + CO2  (cytosol)
   Genes: UZ73_RS00685 or UZ73_RS07910